Reactions with no subsystem in an organism or community that the file does not name (part 2 of 2)
Subsystem of Skeletal Muscle ['T3(81403)'] (ACabbia/tissueModels-distance), a genome-scale metabolic model of an organism or community that the file does not name. It holds 240 reactions and 178 genes.

- 3(S)-3-hydroxydodecen-(5Z)-oyl-CoA + NAD(1-) ⇌ 3-oxolaur-cis-5-enoyl-CoA + H+ + NADH(2-) in the mitochondrion. RE2910, encoded by HGNC:4799 or HGNC:4800 or (HGNC:4801 and HGNC:4803).
- 24(R),25(R)-varanoyl-CoA + NAD(1-) ⇌ 3alpha,7alpha,12alpha-trihydroxy-24-oxo-5beta-cholestan-26-oyl-CoA(4-) + H+ + NADH(2-) in the mitochondrion. RE3250, encoded by HGNC:3247 or HGNC:4799 or HGNC:4800 or HGNC:5213.
- 3(S),8(R)-dihydroxy-6E,10Z-hexadecadienoate + NAD(1-) ⇌ 3-oxo-8(R)-hydroxy-hexadeca-6E,10Z-dienoate + H+ + NADH(2-) in the mitochondrion. RE3387, encoded by HGNC:3247 or HGNC:4799 or HGNC:4800 or HGNC:5213.
- 3(S),6(R)-dihydroxy-tetradec-8Z-enoate + NAD(1-) ⇌ 3-oxo-6(R)-hydroxy-tetradec-8-cis-enoate + H+ + NADH(2-) in the mitochondrion. RE3393, encoded by HGNC:3247 or HGNC:4799 or HGNC:4800 or HGNC:5213.
- 3(S),8(S)-dihydroxy-6E,10Z-hexadecadienoate + NAD(1-) ⇌ 3-oxo-8(S)-hydroxy-hexadeca-6E,10Z-dienoate + H+ + NADH(2-) in the mitochondrion. RE3399, encoded by HGNC:3247 or HGNC:4799 or HGNC:4800 or HGNC:5213.
- 3(S),6(S)-dihydroxy-tetradec-8Z-enoate + NAD(1-) ⇌ 3-oxo-6(S)-hydroxy-tetradec-8Z-enoate + H+ + NADH(2-) in the mitochondrion. RE3402, encoded by HGNC:3247 or HGNC:4799 or HGNC:4800 or HGNC:5213.
- palmitoleoyl-CoA(4-) + FAD ⇌ trans,cis-hexadeca-2,9-dienoyl-CoA + FADH2(2-) in the mitochondrion. RE2913, encoded by HGNC:89 or HGNC:88 or HGNC:92 or HGNC:21497.
- trans,cis-hexadeca-2,9-dienoyl-CoA + H2O ⇌ (S)-3-hydroxypalmitoleoyl-CoA in the mitochondrion. RE2919, encoded by HGNC:3151 or HGNC:3247 or HGNC:4801 or HGNC:4803.
- 4(R),8-dimethyl-nonanoyl-CoA + FAD ⇌ 4(R),8-dimethyl-trans-2-nonenoyl-CoA + FADH2(2-) in the mitochondrion. RE3184, encoded by HGNC:88 or HGNC:89 or HGNC:91.
- 3-oxotetradecanoyl-CoA + coenzyme A(4-) → acetyl-CoA(4-) + lauroyl-CoA(4-) in the mitochondrion. Lauroyl-CoA:acetyl-CoA C-acyltransferase Fatty acid elongation in mitochondria / Fatty acid metabolism EC:2.3.1.16, encoded by (HGNC:4803 and HGNC:82) or (HGNC:4803 and HGNC:83).
- 3-oxopalmitoyl-CoA(4-) + coenzyme A(4-) → acetyl-CoA(4-) + myristoyl-CoA(4-) in the mitochondrion. myristoyl-CoA:acetylCoA C-myristoyltransferase Fatty acid elongation in mitochondria / Fatty acid metabolism EC:2.3.1.16, encoded by (HGNC:4803 and HGNC:82) or (HGNC:4803 and HGNC:83).
- O-hexanoylcarnitine + coenzyme A(4-) → (R)-carnitine + hexanoyl-CoA(4-) in the mitochondrion. carnitine O-hexanoyl transferase, encoded by HGNC:2330.
- O-decanoylcarnitine + coenzyme A(4-) → (R)-carnitine + decanoyl-CoA(4-) in the mitochondrion. carnitine O-hexanoyl transferase, encoded by HGNC:2330.
- coenzyme A(4-) + O-lauroyl-L-carnitine → (R)-carnitine + lauroyl-CoA(4-) in the mitochondrion. carnitine transferase, encoded by HGNC:2330.
- coenzyme A(4-) + (8Z,11Z,14Z,17Z)-icosatetraenoyl-CoA(4-) + FAD + H2O + NAD(1-) → acetyl-CoA(4-) + FADH2(2-) + H+ + NADH(2-) + (6Z,9Z,12Z,15Z)-octadecatetraenoyl-CoA(4-) in the mitochondrion. FAOXC204184m2, encoded by (HGNC:21497 and HGNC:4801 and HGNC:4803) or (HGNC:30211 and HGNC:4801 and HGNC:4803) or (HGNC:4801 and HGNC:4803 and HGNC:88) or (HGNC:4801 and HGNC:4803 and HGNC:92).
- H2O + NADP(3-) + phenylacetaldehyde → 2 H+ + NADPH(4-) + phenylacetate in the mitochondrion. Aldehyde:NADP+ oxidoreductase Phenylalanine metabolism EC:1.2.1.5 (EC 1.2.1.19), encoded by HGNC:405 or HGNC:409 or HGNC:410 or HGNC:411.
- trans-hex-2-enoyl-CoA + NADPH(4-) → 3 H+ + hexanoyl-CoA(4-) + NADP(3-) in the mitochondrion. trans-Hex-2-enoyl-CoA reductase Fatty acid elongation in mitochondria EC:1.3.1.38, encoded by HGNC:18281 or HGNC:19691.
- trans-4-hydroxy-L-proline + NADP(3-) → (3R,5S)-1-pyrroline-3-hydroxy-5-carboxylic acid + 2 H+ + NADPH(4-) in the mitochondrion. trans-4-Hydroxy-L-proline:NADP+ 5-oxidoreductase Arginine and proline metabolism EC:1.5.1.2, encoded by HGNC:30262 or HGNC:9721.
- 5-hydroxytryptophol + NADP(3-) ⇌ (5-hydroxyindol-3-yl)acetaldehyde + H+ + NADPH(4-) in the mitochondrion. RE1711, encoded by HGNC:16354.
- 8(R)-hydroxy-hexadeca-2E,4E,6E,10Z-tetraenoate + H+ + NADPH(4-) ⇌ 8(R)-hydroxy-hexadeca-2E,6E,10Z-trienoate + NADP(3-) in the mitochondrion. RE3391, encoded by HGNC:2753.
- 8(R)-hydroxy-hexadeca-2E,6E,10Z-trienoate + H2O ⇌ 3(S),8(R)-dihydroxy-6E,10Z-hexadecadienoate in the mitochondrion. RE3386, encoded by HGNC:3151 or HGNC:3247 or HGNC:4801 or HGNC:4803.
- 6(R)-hydroxy-tetradeca-2E,4E,8Z-trienoate + H+ + NADPH(4-) ⇌ 6(R)-hydroxy-tetradeca-2E,8Z-dienoate + NADP(3-) in the mitochondrion. RE3392, encoded by HGNC:2753.
- 6(R)-hydroxy-tetradeca-2E,8Z-dienoate + H2O ⇌ 3(S),6(R)-dihydroxy-tetradec-8Z-enoate in the mitochondrion. RE3390, encoded by HGNC:3151 or HGNC:3247 or HGNC:4801 or HGNC:4803.
- 8(S)-hydroxy-hexadeca-2E,4E,6E,10Z-tetraenoate + H+ + NADPH(4-) ⇌ 8(S)-hydroxy-hexadeca-2E,6E,10Z-trienoate + NADP(3-) in the mitochondrion. RE3403, encoded by HGNC:2753.
- 8(S)-hydroxy-hexadeca-2E,6E,10Z-trienoate + H2O ⇌ 3(S),8(S)-dihydroxy-6E,10Z-hexadecadienoate in the mitochondrion. RE3398, encoded by HGNC:3151 or HGNC:3247 or HGNC:4801 or HGNC:4803.
- 6(S)-hydroxy-tetradeca-2E,4E,8Z-trienoate + H+ + NADPH(4-) ⇌ 6(S)-hydroxy-tetradeca-2E,8Z-dienoate + NADP(3-) in the mitochondrion. RE3404, encoded by HGNC:2753.
- 6(S)-hydroxy-tetradeca-2E,8Z-dienoate + H2O ⇌ 3(S),6(S)-dihydroxy-tetradec-8Z-enoate in the mitochondrion. RE3401, encoded by HGNC:3151 or HGNC:3247 or HGNC:4801 or HGNC:4803.
- H2O + NAD(1-) + phenylacetaldehyde → 2 H+ + NADH(2-) + phenylacetate in the mitochondrion. Phenylacetaldehyde:NAD+ oxidoreductase Phenylalanine metabolism / Styrene degradation EC:1.2.1.5 EC:1.2.1.39, encoded by HGNC:405 or HGNC:409 or HGNC:410 or HGNC:411.
- (S)-3-hydroxytetradecanoyl-CoA(4-) + NAD(1-) → 3-oxotetradecanoyl-CoA + H+ + NADH(2-) in the mitochondrion. (S)-3-Hydroxytetradecanoyl-CoA:NAD+ oxidoreductase Fatty acid elongation in mitochondria / Fatty acid metabolism EC:1.1.1.35 EC:1.1.1.211, encoded by HGNC:4799 or (HGNC:4801 and HGNC:4803).
- ATP(4-) + formate + (6S)-5,6,7,8-tetrahydrofolate(2-) → 10-formyltetrahydrofolate(2-) + ADP(3-) + phosphate in the mitochondrion. formate-tetrahydrofolate ligase, mitochondrial, encoded by HGNC:21055 or HGNC:7432.
- gamma-aminobutyric acid + ATP(4-) + L-histidine → Homocarnosine + AMP(2-) + H+ + diphosphate(3-) in the cytoplasm. L-Histidine:4-aminobutanoate ligase (AMP-forming) Urea cycle and metabolism of amino groups EC:6.3.2.11, encoded by HGNC:29268.
- dGTP + H2O + thioredoxin disulfide ⇌ GTP(4-) + thioredoxin in the cytoplasm. 2-Deoxyadenosine 5-diphosphate:oxidized-thioredoxin 2-oxidoreductase Purine metabolism EC:1.17.4.1, encoded by HGNC:10451 and HGNC:10452 and HGNC:17296.
- dUTP + H2O + thioredoxin disulfide ⇌ thioredoxin + UTP(4-) in the cytoplasm. 2-Deoxyadenosine 5-diphosphate:oxidized-thioredoxin 2-oxidoreductase Purine metabolism EC:1.17.4.1, encoded by HGNC:10451 and HGNC:10452 and HGNC:17296.
- cytidine + dUTP ⇌ CMP(2-) + dUDP(3-) + H+ in the cytoplasm. dUTP:cytidine 5-phosphotransferase Pyrimidine metabolism EC:2.7.1.48, no gene assigned.
- dUTP + uridine ⇌ dUDP(3-) + H+ + UMP(2-) in the cytoplasm. dUTP:uridine 5-phosphotransferase Pyrimidine metabolism EC:2.7.1.48, encoded by HGNC:12562 or HGNC:14859 or HGNC:15938.
- O-phosphonatoethanaminium(1-) + hexadecanal → sphinganine 1-phosphate(1-) in the cytoplasm. Sphinganine-1-phosphate pamlmitaldehyde-lyase Sphingolipid metabolism EC:4.1.2.27, encoded by HGNC:10817.
- cysteaminium + dioxygen ⇌ H+ + hypotaurine in the cytoplasm. Cysteamine:oxygen oxidoreductase Taurine and hypotaurine metabolism EC:1.13.11.19, encoded by HGNC:23506.
- ATP(4-) + H+ + pantetheine 4'-phosphate(2-) → 3'-dephospho-CoA(2-) + diphosphate(3-) in the mitochondrion. ATP:pantetheine-4-phosphate adenylyltransferase Pantothenate and CoA biosynthesis EC:2.7.7.3, encoded by HGNC:29932.
- ATP(4-) + 3'-dephospho-CoA(2-) → ADP(3-) + coenzyme A(4-) + H+ in the mitochondrion. ATP:dephospho-CoA 3-phosphotransferase Pantothenate and CoA biosynthesis EC:2.7.1.24, encoded by HGNC:29932.
- 2-methyl-3-oxopropanoate + H2O + dioxygen → methylmalonic acid + hydrogen peroxide + H+ in the cytoplasm. (S)-Methylmalonate semialdehyde:oxygen oxidoreductase Valine, leucine and isoleucine degradation EC:1.2.3.1, encoded by HGNC:553.
- (S)-3-hydroxylauroyl-CoA(4-) ⇌ trans-dodec-2-enoyl-CoA(4-) + H2O in the mitochondrion. (S)-3-Hydroxydodecanoyl-CoA hydro-lyase Fatty acid elongation in mitochondria / Fatty acid metabolism EC:4.2.1.17, encoded by (HGNC:4801 and HGNC:4803) or HGNC:3151.
- H2O + (E)-hexadec-2-enoyl-CoA(4-) → (S)-3-hydroxypalmitoyl-CoA(4-) in the mitochondrion. (S)-3-Hydroxyhexadecanoyl-CoA hydro-lyase Fatty acid elongation in mitochondria / Fatty acid metabolism EC:4.2.1.17, encoded by HGNC:3151 and HGNC:3247 and HGNC:4801.
- H2O + (E)-hexadec-2-enoyl-CoA(4-) → (S)-3-hydroxypalmitoyl-CoA(4-) in the peroxisome. (S)-3-Hydroxyhexadecanoyl-CoA hydro-lyase Fatty acid elongation in mitochondria / Fatty acid metabolism EC:4.2.1.17, encoded by HGNC:3151 and HGNC:3247 and HGNC:4801.
- (S)-3-hydroxytetradecanoyl-CoA(4-) + NAD(1-) → 3-oxotetradecanoyl-CoA + H+ + NADH(2-) in the peroxisome. (S)-3-Hydroxytetradecanoyl-CoA:NAD+ oxidoreductase Fatty acid elongation in mitochondria / Fatty acid metabolism EC:1.1.1.35 EC:1.1.1.211, encoded by HGNC:3247 or HGNC:5213.
- (S)-3-hydroxypalmitoleoyl-CoA + NAD(1-) ⇌ 3-oxopalmitoleoyl-CoA + H+ + NADH(2-) in the peroxisome. RE2908, encoded by HGNC:3247 or HGNC:5213.
- 3-oxopalmitoleoyl-CoA + coenzyme A(4-) ⇌ cis-myrist-7-enoyl-CoA + acetyl-CoA(4-) in the peroxisome. RE2916, encoded by HGNC:82.
- cis-myrist-7-enoyl-CoA + FAD ⇌ trans,cis-myristo-2,7-dienoyl-CoA + FADH2(2-) in the peroxisome. RE2914, encoded by HGNC:119 or HGNC:121.
- palmitoleoyl-CoA(4-) + FAD ⇌ trans,cis-hexadeca-2,9-dienoyl-CoA + FADH2(2-) in the peroxisome. RE2913, encoded by HGNC:119 or HGNC:121.
- trans,cis-dodeca-2,5-dienoyl-CoA + FADH2(2-) ⇌ cis-laur-5-enoyl-CoA + FAD in the peroxisome. RE2915, encoded by HGNC:119 or HGNC:121.
- 3-oxomyrist-7-enoyl-CoA + coenzyme A(4-) ⇌ cis-laur-5-enoyl-CoA + acetyl-CoA(4-) in the peroxisome. RE2917, encoded by HGNC:82.
- 3-oxo-(4R,8R,12R)-trimethyl-tridecanoyl-CoA + coenzyme A(4-) ⇌ (2R,6R,10R)-trimethyl-hendecanoyl-CoA + acetyl-CoA(4-) in the peroxisome. RE3097, encoded by HGNC:82.
- 3-oxo-all-cis-6,9,12,15,18,21-tetracosahexaenoyl-CoA + coenzyme A(4-) ⇌ acetyl-CoA(4-) + docosahexaenoyl-CoA(4-) in the peroxisome. RE3139, encoded by HGNC:82.
- cis-(3S)-hydroxytetradec-7-enoyl-CoA + NAD(1-) ⇌ 3-oxomyrist-7-enoyl-CoA + H+ + NADH(2-) in the peroxisome. RE2909, encoded by HGNC:3247 or HGNC:5213.
- 3(S)-3-hydroxydodecen-(5Z)-oyl-CoA + NAD(1-) ⇌ 3-oxolaur-cis-5-enoyl-CoA + H+ + NADH(2-) in the peroxisome. RE2910, encoded by HGNC:3247 or HGNC:5213.
- 3(R)-hydroxy-(4R,8R,12R)-trimethyl-tridecanoyl-CoA + NAD(1-) ⇌ 3-oxo-(4R,8R,12R)-trimethyl-tridecanoyl-CoA + H+ + NADH(2-) in the peroxisome. RE3088, encoded by HGNC:3247 or HGNC:5213.
- 3(R)-hydroxy-(2S,6R,10)-trimethyl-hendecanoyl-CoA + NAD(1-) ⇌ 3-oxo-(2S,6R,10R)-trimethyl-hendecanoyl-CoA + H+ + NADH(2-) in the peroxisome. RE3093, encoded by HGNC:3247 or HGNC:5213.
- 3-oxo-(2S,6R,10R)-trimethyl-hendecanoyl-CoA + coenzyme A(4-) ⇌ 4(R),8-dimethyl-nonanoyl-CoA + propionyl-CoA(4-) in the peroxisome. RE3090, encoded by HGNC:82.
- (3S)-hydroxy-tetracosa-6,9,12,15,18,21-all-cis-hexaenoyl-CoA + NAD(1-) ⇌ 3-oxo-all-cis-6,9,12,15,18,21-tetracosahexaenoyl-CoA + H+ + NADH(2-) in the peroxisome. RE3141, encoded by HGNC:3247 or HGNC:5213.
- 24(R),25(R)-varanoyl-CoA + NAD(1-) ⇌ 3alpha,7alpha,12alpha-trihydroxy-24-oxo-5beta-cholestan-26-oyl-CoA(4-) + H+ + NADH(2-) in the peroxisome. RE3250, encoded by HGNC:3247 or HGNC:5213.
- (S)-3-hydroxydecanoyl-CoA(4-) ⇌ trans-dec-2-enoyl-CoA(4-) + H2O in the mitochondrion. (S)-Hydroxydecanoyl-CoA hydro-lyase Fatty acid elongation in mitochondria / Fatty acid metabolism EC:4.2.1.17, encoded by HGNC:3151 and HGNC:3247 and HGNC:4801.
- 3-Ketolactose + H2O ⇌ 3-keto-beta-D-galactose + D-glucopyranose in the extracellular space. 3-Ketolactose galactohydrolase Galactose metabolism EC:3.2.1.23, encoded by HGNC:4298.
- uroporphyrinogen I(8-) + 4 H+ ⇌ coproporphyrinogen I(4-) + 4 CO2 in the extracellular space. Uroporphyrinogen I carboxy-lyase Porphyrin and chlorophyll metabolism EC:4.1.1.37, encoded by HGNC:12591.
- 3-hydroxy-2-methylpropanoyl-CoA(4-) + H2O → 3-hydroxy-2-isobutyrate + coenzyme A(4-) + H+ in the mitochondrion. 3-Hydroxy-2-methylpropanoyl-CoA hydrolase EC:3.1.2.4, encoded by HGNC:4908.
- hydroxidodioxidosulfidosulfate(1-) + H2O → hydrosulfide + 2 H+ + sulfate in the cytoplasm. Spontaneous reaction, no gene assigned.
- citrate(3-) → acetate + oxaloacetate(2-) in the mitochondrion. Citrate oxaloacetate-lyase ((pro-3S)-CH2COO- -->acetate) Citrate cycle (TCA cycle) EC:4.1.3.6, no gene assigned.
- carboxyacetyl-[acyl-carrier protein] + palmitoyl-[acyl-carrier protein] ⇌ acyl-carrier protein + 3-Oxostearoyl-ACP + CO2 in the cytoplasm. 3-oxoacyl-ACP synthase, mitochondrial  Polyunsaturated fatty acid biosynthesis EC:2.3.1.85, encoded by HGNC:26063.
- phosphorylase-limit dextrin (glycogenin-1,6{4[1,4-Glc], 4[1,4-Glc]}) → Glycogenin-G7G1 in the cytoplasm. amylo-1,6-glucosidase, 4-alpha-glucanotransferase  EC:2.4.1.25, encoded by HGNC:321.
- Glycogenin-G7G1 + H2O → D-glucopyranose + glycogen, structure 3 (glycogenin-7[1,4-Glc]) in the cytoplasm. amylo-1,6-glucosidase, 4-alpha-glucanotransferase  EC:3.2.1.33, encoded by HGNC:321.
- GM1-pool + H2O ⇌ GM2-pool + D-galactose in the extracellular space. D-Galactosyl-N-acetyl-D-galactosaminyl-(N-acetylneuraminyl)-D- galactosyl-D-glucosylceramide galactohydrolase EC:3.2.1.23, encoded by HGNC:4298.
- H+ + hydrogencarbonate ⇌ CO2 + H2O in the extracellular space. Carbonic acid hydro-lyase Nitrogen metabolism EC:4.2.1.1, encoded by HGNC:1368 or HGNC:1371 or HGNC:1372 or HGNC:1373 or HGNC:1375 or HGNC:1380 or HGNC:1381 or HGNC:1382 or HGNC:1383 or HGNC:14914.
- lauroyl-CoA(4-) + dioxygen → trans-dodec-2-enoyl-CoA(4-) + hydrogen peroxide in the peroxisome. EC:1.3.3.6, encoded by HGNC:119 or HGNC:121.
- trans-dodec-2-enoyl-CoA(4-) + H2O → (S)-3-hydroxylauroyl-CoA(4-) in the peroxisome. (S)-3-Hydroxydodecanoyl-CoA hydro-lyase Fatty acid elongation in mitochondria / Fatty acid metabolism EC:4.2.1.17, encoded by HGNC:3151 and HGNC:3247 and HGNC:4801.
- (S)-3-hydroxylauroyl-CoA(4-) + NAD(1-) → 3-oxolauroyl-CoA + H+ + NADH(2-) in the peroxisome. (S)-3-Hydroxydodecanoyl-CoA:NAD+ oxidoreductase Fatty acid elongation in mitochondria / Fatty acid metabolism EC:1.1.1.211 EC:1.1.1.35, encoded by HGNC:3247 or HGNC:5213.
- decanoyl-CoA(4-) + dioxygen → trans-dec-2-enoyl-CoA(4-) + hydrogen peroxide in the peroxisome. EC:1.3.3.6, encoded by HGNC:119 or HGNC:121.
- trans-dec-2-enoyl-CoA(4-) + H2O → (S)-3-hydroxydecanoyl-CoA(4-) in the peroxisome. (S)-Hydroxydecanoyl-CoA hydro-lyase Fatty acid elongation in mitochondria / Fatty acid metabolism EC:4.2.1.17, encoded by HGNC:3151 and HGNC:3247 and HGNC:4801.
- (S)-3-hydroxydecanoyl-CoA(4-) + NAD(1-) → 3-oxodecanoyl-CoA + H+ + NADH(2-) in the peroxisome. (S)-Hydroxydecanoyl-CoA:NAD+ oxidoreductase Fatty acid elongation in mitochondria / Fatty acid metabolism EC:1.1.1.211 EC:1.1.1.35, encoded by HGNC:3247 and HGNC:4799 and HGNC:4801.
- butyryl-CoA(4-) + coenzyme Q10 → crotonoyl-CoA(4-) + ubiquinol-10 in the mitochondrion. EC:1.3.3.6, encoded by HGNC:119 or HGNC:121.
- ATP(4-) + coenzyme A(4-) + linoleate ⇌ AMP(2-) + linoleoyl-CoA + diphosphate(3-) in the peroxisome. RE1514, encoded by HGNC:10996 or HGNC:16496 or HGNC:16526 or HGNC:3569 or HGNC:3570 or HGNC:3571.
- ATP(4-) + coenzyme A(4-) + palmitoleate ⇌ palmitoleoyl-CoA(4-) + AMP(2-) + diphosphate(3-) in the peroxisome. RE2912, encoded by HGNC:10996 or HGNC:16496 or HGNC:16526 or HGNC:3569 or HGNC:3570 or HGNC:3571.
- hydrogen cyanide + thiosulfate(2-) ⇌ H+ + hydrogensulfite + thiocyanate in the mitochondrion. RE1691, encoded by HGNC:12388.
- 2',3'-cyclic UMP(1-) + H2O ⇌ 3'-UMP(2-) + H+ in the extracellular space. RE1860 (EC 3.1.4.16), encoded by HGNC:2158.
- neuromedin B + H2O ⇌ neuromedin B (1-3) + neuromedin B (4-10) in the lysosome. RE2272, encoded by HGNC:2073.
- hypochlorous acid + H+ + nitrite ⇌ nitryl chloride + H2O in the cytoplasm. RE2514, encoded by HGNC:12015 or HGNC:16753.
- hypochlorous acid + H+ + nitrite ⇌ nitryl chloride + H2O in the lysosome. RE2514, encoded by HGNC:16753 or HGNC:7218.
- gama-CEHC-glucuronide + H2O ⇌ gama-carboxyethyl-hydroxychroman + D-glucuronate + H+ in the lysosome. RE2541, encoded by HGNC:4696.
- alpha-CEHC-glucuronide + H2O ⇌ 3-carboxy-alpha-chromanol + D-glucuronate + H+ in the lysosome. RE3381, encoded by HGNC:4696.
- trans,cis-dodeca-2,5-dienoyl-CoA + H2O ⇌ 3(S)-3-hydroxydodecen-(5Z)-oyl-CoA in the mitochondrion. RE2921, encoded by HGNC:3151 or HGNC:3247 or HGNC:4801 or HGNC:4803.
- 2-trans-cis,cis,cis,cis-4,8,11,14-eicosapentaenoyl-CoA ⇌ trans-3-cis-5,8,11,14-eicosapentaenoyl-CoA in the mitochondrion. RE2995, encoded by HGNC:14601 or HGNC:2703 or HGNC:3149 or HGNC:3247.
- 2-trans-cis,cis,cis,cis-4,8,11,14-eicosapentaenoyl-CoA ⇌ trans-3-cis-5,8,11,14-eicosapentaenoyl-CoA in the peroxisome. RE2995, encoded by HGNC:14601 or HGNC:3149 or HGNC:3247.
- 2-hydroxyphytanoyl-CoA ⇌ formyl-CoA(4-) + 4 H+ + Pristanal c in the peroxisome. RE3072, encoded by HGNC:17856.
- 5alpha-cholest-8-en-3beta-ol ⇌ 5alpha-cholest-7-en-3beta-ol in the cytoplasm. RE3136, encoded by HGNC:3133.
- dioxygen + (6Z,9Z,12Z,15Z,18Z,21Z)-tetracosahexaenoyl-CoA(4-) → trans-2-all-cis-6,9,12,15,18,21-tetracosaheptaenoyl-CoA + hydrogen peroxide in the peroxisome. RE3145, encoded by HGNC:119 or HGNC:120 or HGNC:121.
- trans-2-all-cis-6,9,12,15,18,21-tetracosaheptaenoyl-CoA + H2O ⇌ (3S)-hydroxy-tetracosa-6,9,12,15,18,21-all-cis-hexaenoyl-CoA in the peroxisome. RE3140, encoded by HGNC:3247.
- 3alpha,7alpha,12alpha-trihydroxy-5beta-cholest-24-en-26-oyl-CoA + H2O ⇌ 24(R),25(R)-varanoyl-CoA in the mitochondrion. RE3248, encoded by HGNC:3151 or HGNC:3247 or HGNC:4801 or HGNC:4803.
- 3alpha,7alpha,12alpha-trihydroxy-5beta-cholest-24-en-26-oyl-CoA + H2O ⇌ 24(R),25(R)-varanoyl-CoA in the peroxisome. RE3248, encoded by HGNC:3247.
- H2O + 1-phosphatidyl-1D-myo-inositol 3,5-bisphosphate(5-) ⇌ 1-phosphatidyl-1D-myo-inositol 5-phosphate(3-) + phosphate in the cytoplasm. RE3269, encoded by HGNC:7450 or HGNC:7451.
- H2O + 1-phosphatidyl-1D-myo-inositol 4-phosphate(3-) ⇌ 1-phosphatidyl-1D-myo-inositol(1-) + phosphate in the nucleus. RE3272, no gene assigned.
- CoA-18-COOH-15E-dinor-LTE4 ⇌ 16E-18-oxo-18-CoA-dinor-LTE4 in the peroxisome. RE3582, encoded by HGNC:14601 or HGNC:3247.
- prostaglandin H1 ⇌ prostaglandin E1(1-) in the nucleus. RE3587, encoded by HGNC:16049.
- trans-dec-3-enoyl-CoA(4-) → trans-dec-2-enoyl-CoA(4-) in the mitochondrion. isomerization(C10:1)m, encoded by HGNC:2703.
- ATP(4-) + coenzyme A(4-) + phytanate → AMP(2-) + phytanoyl-CoA(4-) + diphosphate(3-) in the peroxisome. fatty acid activation(C16br)x, encoded by HGNC:10996.
- FMN(3-) + H2O → phosphate + riboflavin in the extracellular space. FMNALKPle, encoded by HGNC:122 or HGNC:437.
- D-glucopyranose 6-phosphate(2-) + NAD(1-) ⇌ 6-O-phosphonato-D-glucono-1,5-lactone(2-) + H+ + NADH(2-) in the endoplasmic reticulum. glucose-6-phosphate dehydrogenase, endoplasmic reticulum, encoded by HGNC:4795.
- D-glucopyranose 6-phosphate(2-) + NADP(3-) ⇌ 6-O-phosphonato-D-glucono-1,5-lactone(2-) + H+ + NADPH(4-) in the endoplasmic reticulum. glucose 6-phosphate dehydrogenase, endoplasmic reticulum, encoded by HGNC:4057 or HGNC:4795.
- 2 H+ + lanosterol + 3 NADPH(4-) + 3 dioxygen ⇌ 4,4-dimethyl-5alpha-cholesta-8,14,24-trien-3beta-ol + formate + 4 H2O + 3 NADP(3-) in the endoplasmic reticulum. Lanosterol,NADPH:oxygen oxidoreductase (14-methyl cleaving) Biosynthesis of steroids EC:1.14.13.70, encoded by HGNC:2649.
- 3-dehydro-4-methylzymosterol + H+ + NADPH(4-) ⇌ 4alpha-methylzymosterol + NADP(3-) in the endoplasmic reticulum. hydroxysteroid (17-beta) dehydrogenase 7  Biosynthesis of steroids EC:1.1.1.270, encoded by HGNC:5215.
- 2 H+ + NADH(2-) + 3alpha,7alpha,12alpha-trihydroxy-5beta-cholestan-26-oic acid ⇌ H2O + NAD(1-) + 3alpha,7alpha,12alpha-trihydroxy-5beta-cholestan-26-al in the endoplasmic reticulum. RE3346, encoded by HGNC:403 or HGNC:405.
- H2O + (6R)-5,10-methenyltetrahydrofolate → (6S)-5-formyltetrahydrofolate(2-) + H+ in the mitochondrion. S-Aminomethyldihydrolipoylprotein:(6S)-tetrahydrofolate aminomethyltransferase (ammonia-forming) One carbon pool by folate EC:2.1.2.10, encoded by HGNC:473.
- (6S)-5-formyltetrahydrofolate(2-) + ATP(4-) → ADP(3-) + (6R)-5,10-methenyltetrahydrofolate + phosphate in the mitochondrion. 5-Formyltetrahydrofolate cyclo-ligase (ADP-forming) One carbon pool by folate EC:6.3.3.2, encoded by HGNC:7437.
- cholesterol + palmitoyl-CoA(4-) → cholesteryl palmitate + coenzyme A(4-) in the endoplasmic reticulum. EC:2.3.1.26, encoded by HGNC:11177 or HGNC:11178.
- cholesteryl palmitate + H2O → cholesterol + H+ + palmitate in the endoplasmic reticulum. EC:3.1.1.13, encoded by HGNC:1848 or HGNC:6617.
- cholesterol + (E)-hexadec-2-enoyl-CoA(4-) → Cholesterol-ester-palmn + coenzyme A(4-) in the endoplasmic reticulum. EC:2.3.1.26, encoded by HGNC:11177 or HGNC:11178.
- Cholesterol-ester-palmn + H2O → cholesterol + H+ + palmitoleate in the endoplasmic reticulum. EC:3.1.1.13, encoded by HGNC:1848 or HGNC:6617.
- cholesterol + stearoyl-CoA(4-) → cholesteryl stearate + coenzyme A(4-) in the endoplasmic reticulum. EC:2.3.1.26, encoded by HGNC:11177 or HGNC:11178.
- cholesteryl stearate + H2O → cholesterol + H+ + stearate in the endoplasmic reticulum. EC:3.1.1.13, encoded by HGNC:1848 or HGNC:6617.
- cholesterol + oleoyl-CoA(4-) → cholesteryl oleate + coenzyme A(4-) in the endoplasmic reticulum. EC:2.3.1.26, encoded by HGNC:11177 or HGNC:11178.
- cholesteryl oleate + H2O → cholesterol + H+ + oleate in the endoplasmic reticulum. EC:3.1.1.13, encoded by HGNC:1848 or HGNC:6617.
- cholesterol + linoleoyl-CoA → cholesteryl linoleate + coenzyme A(4-) in the endoplasmic reticulum. EC:2.3.1.26, encoded by HGNC:11177 or HGNC:11178.
- cholesteryl linoleate + H2O → cholesterol + H+ + linoleate in the endoplasmic reticulum. EC:3.1.1.13, encoded by HGNC:1848 or HGNC:6617.
- cholesterol + gamma-linolenoyl-CoA(4-) → Cholesterol-ester-ala + coenzyme A(4-) in the endoplasmic reticulum. EC:2.3.1.26, encoded by HGNC:11177 or HGNC:11178.
- Cholesterol-ester-ala + H2O → cholesterol + H+ + alpha-linolenate in the endoplasmic reticulum. EC:3.1.1.13, encoded by HGNC:1848 or HGNC:6617.
- cholesterol + gamma-linolenoyl-CoA(4-) → Cholesterol-ester-gla + coenzyme A(4-) in the endoplasmic reticulum. EC:2.3.1.26, encoded by HGNC:11177 or HGNC:11178.
- Cholesterol-ester-gla + H2O → cholesterol + H+ + gamma-linolenate in the endoplasmic reticulum. EC:3.1.1.13, encoded by HGNC:1848 or HGNC:6617.
- arachidonoyl-CoA(4-) + cholesterol → Cholesterol-ester-arach + coenzyme A(4-) in the endoplasmic reticulum. EC:2.3.1.26, encoded by HGNC:11177 or HGNC:11178.
- Cholesterol-ester-arach + H2O → arachidonate + cholesterol + H+ in the endoplasmic reticulum. EC:3.1.1.13, encoded by HGNC:1848 or HGNC:6617.